A KEGG organism pathway
Organism: Glycine soja (wild soybean) (Eukaryotes > Plants > Eudicots > Pea family)
Projected from a reference pathway through KEGG orthologs, so not all of it need apply to this organism.

Reaction sequence 1
1) Sulfate => Adenylyl sulfate. ATP + Sulfate <=> Diphosphate + Adenylyl sulfate (R00529, EC 2.7.7.4). Catalysed by 3'-phosphoadenosine 5'-phosphosulfate synthase: 114370762, 114382526, 114402786.
2) Adenylyl sulfate => Sulfite. AMP + Sulfite + Glutathione disulfide <=> Adenylyl sulfate + 2 Glutathione (R05717, EC 1.8.4.9). Catalysed by adenylyl-sulfate reductase (glutathione): 114367269, 114387349, 114420178.
3) Sulfite => Hydrogen sulfide. Hydrogen sulfide + 6 Oxidized ferredoxin + 3 H2O <=> Sulfite + 6 Reduced ferredoxin + 6 H+ (R00859, EC 1.8.7.1). Catalysed by sulfite reductase (ferredoxin): 114374228, 114379614.

Further reactions
* Adenylyl sulfate => 3'-Phosphoadenylyl sulfate. ATP + Adenylyl sulfate <=> ADP + 3'-Phosphoadenylyl sulfate (R00509, EC 2.7.1.25). Catalysed by adenylylsulfate kinase: 114375947, 114389203, 114391392, 114398425, 114412479; 3'-phosphoadenosine 5'-phosphosulfate synthase: 114370762, 114382526, 114402786.
* Hydrogen sulfide => L-Cysteine. O-Acetyl-L-serine + Hydrogen sulfide <=> L-Cysteine + Acetate (R00897, EC 2.5.1.47). Catalysed by cysteine synthase: 114367732, 114372134, 114372547, OAS-TL1 (114376109), 114382935, 114388455, 114389257, 114400543, 114402533, 114402534, 114403265, 114407675, 114419630; L-3-cyanoalanine synthase/ cysteine synthase: 114397550, 114425218.

The pathway described above: Sulfur cycle - Glycine soja (wild soybean)
KEGG pathway gsj01320
Class: Pathway map

Modules complete in this genome
* Cysteine biosynthesis, serine => cysteine (M00021)
* Assimilatory sulfate reduction, plants, sulfate => H2S (M00987)
